Porphyromonas_gingivalis_strain_A7436_SEED_model (emmamglass/reconstructor): Exchange and demand reactions
Organism: Porphyromonas gingivalis
62 reactions.

Boundary reactions, extracellular_0, both ways: H+; Pb; PPi; Cd2+; Cbl; H2O; Cu2+; chromate; Zn2+; XAN; Mg; L-Lactate; Phosphate; fe3; Na+; Co2+; Hg2+; HYXN; Sulfate; O2; Uracil; CO2; gly-pro-L; NH3; K+; Cl-; gly-asn-L; Thiamin; meso-2,6-Diaminopimelate; Gly-Gln; Mn2+; Ornithine; Dextrin; Oxidized glutathione; Spermidine; L-Tryptophan; Myristic acid; Gly-Phe; Ca2+; Palmitate; GTP; L-Histidine; L-Isoleucine; Ala-Leu; L-Valine; TTP; 2-Oxoglutarate; Stachyose; Gly-Tyr; Folate; L-Methionine; Menaquinone 7; N-Acetyl-D-mannosamine; Ala-His; Riboflavin; L-Arginine; ocdca; Heme.
Boundary reactions, cytosol_0, both ways: 4-5-dihydroxy-2-3-pentanedione; S-Adenosyl-4-methylthio-2-oxobutanoate; glycogen(n-1); Biomass.